Heme and Siroheme Biosynthesis in Campylobacter jejuni subsp. jejuni
Subsystem of Campylobacter jejuni subsp. jejuni 84-25 SEED model (ModelSEED/ProjectNotebooks), a genome-scale metabolic model of Campylobacter jejuni subsp. jejuni. It holds 9 reactions and 8 genes.

- 2 5-Aminolevulinate → 2 H2O + H+ + Porphobilinogen in the cytosol. 5-Aminolevulinate hydro-lyase(adding 5-aminolevulinate and (EC 4.2.1.24), encoded by peg.1399.
- H2O + 4 Porphobilinogen → 4 NH3 + Hydroxymethylbilane in the cytosol. Porphobilinogen ammonia-lyase (polymerizing) (EC 2.5.1.61), encoded by peg.1636.
- Hydroxymethylbilane ⇌ H2O + UroporphyrinogenIII in the cytosol. Hydroxymethylbilane hydro-lyase(cyclizing) (EC 4.2.1.75), encoded by peg.1314.
- 4 H+ + UroporphyrinogenIII ⇌ 4 CO2 + CoproporphyrinogenIII in the cytosol. Uroporphyrinogen-III carboxy-lyase (EC 4.1.1.37), encoded by peg.1153.
- 2 S-Adenosyl-L-methionine + CoproporphyrinogenIII ⇌ 2 CO2 + 2 L-Methionine + ProtoporphyrinogenIX + 2 5'-Deoxyadenosine in the cytosol. coproporphyrinogen-III:S-adenosyl-L-methionine (EC 1.3.99.22), encoded by peg.1402.
- 4 H+ + UroporphyrinogenI ⇌ 4 CO2 + CoproporphyrinogenI in the cytosol. Uroporphyrinogen I carboxy-lyase (EC 4.1.1.37), encoded by peg.1153.
- NADPH + H+ + L-Glutamyl-tRNA-Glu ⇌ NADP + L-Glutamate1-semialdehyde + tRNA-Glu in the cytosol. L-glutamate-semialdehyde: NADP+ (EC 1.2.1.70), encoded by peg.1639.
- 5-Aminolevulinate ⇌ L-Glutamate1-semialdehyde in the cytosol. (S)-4-Amino-5-oxopentanoate 4,5-aminomutase (EC 5.4.3.8), encoded by peg.498.
- Protoporphyrin + Fe2+ ⇌ Heme + 2 H+ in the cytosol. Protoporphyrin ferro-lyase (EC 4.99.1.1), encoded by peg.1677.